# Cardiolipin Biosynthesis CL(a-13:0/16:0/20:0/20:0) (SMP0234713)

Organism: Homo sapiens
Category: Metabolite Pathway / Metabolic

## Description
Cardiolipin (CL) is an important component of the inner mitochondrial membrane where it constitutes about 20% of the total lipid composition. It is essential for the optimal function of numerous enzymes that are involved in mitochondrial energy metabolism (Wikipedia). Cardiolipin biosynthesis occurs mainly in the mitochondria, but there also exists an alternative synthesis route for CDP-diacylglycerol that takes place in the endoplasmic reticulum. This second route may supplement this pathway. All membrane-localized enzymes are coloured dark green in the image. First, dihydroxyacetone phosphate (or glycerone phosphate) from glycolysis is used by the cytosolic enzyme glycerol-3-phosphate dehydrogenase [NAD(+)] to synthesize sn-glycerol 3-phosphate. Second, the mitochondrial outer membrane enzyme glycerol-3-phosphate acyltransferase esterifies an acyl-group to the sn-1 position of sn-glycerol 3-phosphate to form 1-acyl-sn-glycerol 3-phosphate (lysophosphatidic acid or LPA). Third, the enzyme 1-acyl-sn-glycerol-3-phosphate acyltransferase converts LPA into phosphatidic acid (PA or 1,2-diacyl-sn-glycerol 3-phosphate) by esterifying an acyl-group to the sn-2 position of the glycerol backbone. PA is then transferred to the inner mitochondrial membrane to continue cardiolipin synthesis. Fourth, magnesium-dependent phosphatidate cytidylyltransferase catalyzes the conversion of PA into CDP-diacylglycerol. Fifth, CDP-diacylglycerol--glycerol-3-phosphate 3-phosphatidyltransferase synthesizes phosphatidylglycerophosphate (PGP). Sixth, phosphatidylglycerophosphatase and protein-tyrosine phosphatase dephosphorylates PGP to form phosphatidylglycerol (PG). Last, cardiolipin synthase catalyzes the synthesis of cardiolipin by transferring a phosphatidyl group from a second CDP-diacylglycerol to PG. It requires a divalent metal cation cofactor.

## Proteins
Glycerol-3-phosphate dehydrogenase [NAD(+)], cytoplasmic (GPD1, P21695); 1-Acyl-sn-glycerol-3-phosphate acyltransferase epsilon (AGPAT5, Q9NUQ2); Phosphatidate cytidylyltransferase 2 (CDS2, O95674); CDP-diacylglycerol--glycerol-3-phosphate 3-phosphatidyltransferase, mitochondrial (PGS1, Q32NB8); Phosphatidylglycerophosphatase and protein-tyrosine phosphatase 1 (PTPMT1, Q8WUK0); Cardiolipin synthase (CRLS1, Q9UJA2); Glycerol-3-phosphate acyltransferase

## Genes in the diagram
GPAM

## Metabolites
Anteisotridecanoyl-CoA; CDP-DG(20:0/20:0); Coenzyme A; Cytidine monophosphate; Cytidine triphosphate; Dihydroxyacetone phosphate; Glycerol 3-phosphate; Hydrogen Ion; LysoPA(a-13:0/0:0); NAD; NADH; PG(16:0/16:0); Phosphate; Pyrophosphate; Water

## Reactions among these elements
1. Dihydroxyacetone phosphate + NADH => Glycerol 3-phosphate + NAD; enzyme: Glycerol-3-phosphate dehydrogenase [NAD(+)], cytoplasmic (GPD1)
2. Anteisotridecanoyl-CoA + Glycerol 3-phosphate => Coenzyme A + LysoPA(a-13:0/0:0); enzyme: Glycerol-3-phosphate acyltransferase (GPAM)

## References
PMID 16678169, PMID 21173190, PMID 22409430, PMID 18238778, PMID 24549054, PMID 7772607, PMID 14702039, PMID 17974005